3,5-dichlorocatechol degradation in Stanieria cyanosphaera
Subsystem of Stanieria-Cyanosphaera (paromita98/RECONSTRUCTION-OF-GENOME-SCALE-METABOLIC-MODEL), a genome-scale metabolic model of Stanieria cyanosphaera. It holds 3 reactions and 2 genes.

- H+ + NADH + Maleylacetate -> NAD + 3-Oxoadipate in the cytosol. 3-oxoadipate:NAD+ oxidoreductase (EC 1.3.1.32), encoded by NC_019748_1_2866264_2867790 or NC_019748_1_561529_562899. KEGG R02988; MetaNetX MNXR107871.
- H+ + NADPH + Maleylacetate -> NADP + 3-Oxoadipate in the cytosol. 3-oxoadipate:NADP+ oxidoreductase (EC 1.3.1.32), encoded by NC_019748_1_2866264_2867790 or NC_019748_1_561529_562899. KEGG R02989; MetaNetX MNXR107872.
- H+ + NADH + 5-Methylmaleylacetate -> NAD + 2-Methyl-3-oxoadipate in the cytosol. maleylacetate reductase (EC 1.3.1.32), encoded by NC_019748_1_2866264_2867790 or NC_019748_1_561529_562899.